2-Oxocarboxylic acid metabolism - Campylobacter jejuni subsp. jejuni 00-6200
KEGG pathway cjw01210
Organism: Campylobacter jejuni subsp. jejuni 00-6200 (Prokaryotes > Bacteria > Campylobacterota > Campylobacter)
Derived from the reference map by orthology, which does not show that the pathway is active here.
Class: Pathway map

[Valine/isoleucine biosynthesis, pyruvate => valine / 2-oxobutanoate => isoleucine (module M00019, complete in this genome)]
1. Pyruvate => (S)-2-Acetolactate. (S)-2-Acetolactate + CO2 <=> 2 Pyruvate (R00226, EC 2.2.1.6). Catalysed by acetolactate synthase I/II/III large subunit: PJ18_02870; acetolactate synthase I/III small subunit: PJ18_02875.
2. (S)-2-Acetolactate <=> 3-Hydroxy-3-methyl-2-oxobutanoic acid (R05071, EC 1.1.1.86). Catalysed by ketol-acid reductoisomerase: PJ18_03150.
3. 3-Hydroxy-3-methyl-2-oxobutanoic acid => (R)-2,3-Dihydroxy-3-methylbutanoate. (R)-2,3-Dihydroxy-3-methylbutanoate + NADP+ <=> 3-Hydroxy-3-methyl-2-oxobutanoic acid + NADPH + H+ (R04440, EC 1.1.1.86). Catalysed by ketol-acid reductoisomerase: PJ18_03150.
- Alternative to steps 2-3: (S)-2-Acetolactate => (R)-2,3-Dihydroxy-3-methylbutanoate. (R)-2,3-Dihydroxy-3-methylbutanoate + NADP+ <=> (S)-2-Acetolactate + NADPH + H+ (R04439, EC 1.1.1.86). Catalysed by ketol-acid reductoisomerase: PJ18_03150.
4. (R)-2,3-Dihydroxy-3-methylbutanoate => 3-Methyl-2-oxobutanoic acid. (R)-2,3-Dihydroxy-3-methylbutanoate <=> 3-Methyl-2-oxobutanoic acid + H2O (R04441, EC 4.2.1.9). Catalysed by dihydroxy-acid dehydratase: PJ18_00060.
5. 3-Methyl-2-oxobutanoic acid <=> L-Valine. L-Valine + 2-Oxoglutarate <=> 3-Methyl-2-oxobutanoic acid + L-Glutamate (R01214, EC 2.6.1.42). Catalysed by branched-chain amino acid aminotransferase: PJ18_01295.
6. New starting compound: 2-Oxobutanoate => (S)-2-Aceto-2-hydroxybutanoate. Pyruvate + 2-Oxobutanoate <=> (S)-2-Aceto-2-hydroxybutanoate + CO2 (R08648, EC 2.2.1.6). Catalysed by acetolactate synthase I/II/III large subunit: PJ18_02870; acetolactate synthase I/III small subunit: PJ18_02875.
7. (S)-2-Aceto-2-hydroxybutanoate <=> (R)-3-Hydroxy-3-methyl-2-oxopentanoate (R05069, EC 1.1.1.86). Catalysed by ketol-acid reductoisomerase: PJ18_03150.
8. (R)-3-Hydroxy-3-methyl-2-oxopentanoate => (R)-2,3-Dihydroxy-3-methylpentanoate. (R)-2,3-Dihydroxy-3-methylpentanoate + NADP+ <=> (R)-3-Hydroxy-3-methyl-2-oxopentanoate + NADPH + H+ (R05068, EC 1.1.1.86). Catalysed by ketol-acid reductoisomerase: PJ18_03150.
9. (R)-2,3-Dihydroxy-3-methylpentanoate => (S)-3-Methyl-2-oxopentanoic acid. (R)-2,3-Dihydroxy-3-methylpentanoate <=> (S)-3-Methyl-2-oxopentanoic acid + H2O (R05070, EC 4.2.1.9). Catalysed by dihydroxy-acid dehydratase: PJ18_00060.
10. (S)-3-Methyl-2-oxopentanoic acid <=> L-Isoleucine. L-Isoleucine + 2-Oxoglutarate <=> (S)-3-Methyl-2-oxopentanoic acid + L-Glutamate (R02199, EC 2.6.1.42). Catalysed by branched-chain amino acid aminotransferase: PJ18_01295.

[Citrate cycle, first carbon oxidation, oxaloacetate => 2-oxoglutarate (module M00010, complete in this genome)]
1. Oxaloacetate + Acetyl-CoA => Citrate. Citrate + CoA <=> Acetyl-CoA + H2O + Oxaloacetate (R00351, EC 2.3.3.1). Catalysed by citrate synthase: PJ18_08535.
2. Citrate => Isocitrate. Citrate <=> cis-Aconitate + H2O (R01325, EC 4.2.1.3). Catalysed by aconitate hydratase 2 / 2-methylisocitrate dehydratase: PJ18_04115. Then: Isocitrate <=> cis-Aconitate + H2O (R01900, EC 4.2.1.3). Catalysed by aconitate hydratase 2 / 2-methylisocitrate dehydratase: PJ18_04115. Alternatively: Citrate <=> Isocitrate (R01324, EC 4.2.1.3). Catalysed by aconitate hydratase 2 / 2-methylisocitrate dehydratase: PJ18_04115.
3. Isocitrate => 2-Oxoglutarate. Isocitrate + NADP+ <=> Oxalosuccinate + NADPH + H+ (R01899, EC 1.1.1.42). Catalysed by isocitrate dehydrogenase: PJ18_02640. Then: Oxalosuccinate <=> 2-Oxoglutarate + CO2 (R00268, EC 1.1.1.42). Catalysed by isocitrate dehydrogenase: PJ18_02640. Alternatively: Isocitrate + NADP+ <=> 2-Oxoglutarate + CO2 + NADPH + H+ (R00267, EC 1.1.1.42). Catalysed by isocitrate dehydrogenase: PJ18_02640.

[Leucine biosynthesis, 2-oxoisovalerate => 2-oxoisocaproate (module M00432, complete in this genome)]
1. 3-Methyl-2-oxobutanoic acid + Acetyl-CoA => alpha-Isopropylmalate. alpha-Isopropylmalate + CoA <=> Acetyl-CoA + 3-Methyl-2-oxobutanoic acid + H2O (R01213, EC 2.3.3.13). Catalysed by 2-isopropylmalate synthase: PJ18_08735.
2. alpha-Isopropylmalate => (2R,3S)-3-Isopropylmalate. alpha-Isopropylmalate <=> 2-Isopropylmaleate + H2O (R03968, EC 4.2.1.33). Catalysed by 3-isopropylmalate/(R)-2-methylmalate dehydratase large subunit: PJ18_08725; 3-isopropylmalate/(R)-2-methylmalate dehydratase small subunit: leuD (PJ18_08720). Then: (2R,3S)-3-Isopropylmalate <=> 2-Isopropylmaleate + H2O (R04001, EC 4.2.1.33). Catalysed by 3-isopropylmalate/(R)-2-methylmalate dehydratase large subunit: PJ18_08725; 3-isopropylmalate/(R)-2-methylmalate dehydratase small subunit: leuD.
3. (2R,3S)-3-Isopropylmalate => 4-Methyl-2-oxopentanoate. (2R,3S)-3-Isopropylmalate + NAD+ <=> (2S)-2-Isopropyl-3-oxosuccinate + NADH + H+ (R04426, EC 1.1.1.85). Catalysed by 3-isopropylmalate dehydrogenase: PJ18_08730. Then: 4-Methyl-2-oxopentanoate + CO2 <=> (2S)-2-Isopropyl-3-oxosuccinate (R01652). Non-enzymatic.

[Ornithine biosynthesis, glutamate => ornithine (module M00028, partly present)]
1. L-Glutamate => N-Acetyl-L-glutamate. Acetyl-CoA + L-Glutamate <=> CoA + N-Acetyl-L-glutamate (R00259, EC 2.3.1.1). Catalysed by N-acetylglutamate synthase: PJ18_00910.
2. N-Acetyl-L-glutamate => N-Acetyl-L-glutamate 5-phosphate. Reaction R02649. No gene is listed for this step.
3. N-Acetyl-L-glutamate 5-phosphate => N-Acetyl-L-glutamate 5-semialdehyde. N-Acetyl-L-glutamate 5-semialdehyde + Orthophosphate + NADP+ <=> N-Acetyl-L-glutamate 5-phosphate + NADPH + H+ (R03443, EC 1.2.1.38). Catalysed by N-acetyl-gamma-glutamyl-phosphate reductase: argC (PJ18_00915).
4. N-Acetyl-L-glutamate 5-semialdehyde => N-Acetylornithine. N-Acetylornithine + 2-Oxoglutarate <=> N-Acetyl-L-glutamate 5-semialdehyde + L-Glutamate (R02283, EC 2.6.1.11). Catalysed by acetylornithine/N-succinyldiaminopimelate aminotransferase: PJ18_00900.
5. N-Acetylornithine => L-Ornithine. Reaction R00669 or R02282. No gene is listed for this step.

[Isoleucine biosynthesis, pyruvate => 2-oxobutanoate (module M00535, partly present)]
1. Pyruvate => (R)-2-Methylmalate. Reaction R07399. No gene is listed for this step.
2. (R)-2-Methylmalate => 2-Methylmaleate. (R)-2-Methylmalate <=> 2-Methylmaleate + H2O (R03896, EC 4.2.1.35). Catalysed by 3-isopropylmalate/(R)-2-methylmalate dehydratase large subunit: PJ18_08725; 3-isopropylmalate/(R)-2-methylmalate dehydratase small subunit: leuD.
3. 2-Methylmaleate => D-erythro-3-Methylmalate. 2-Methylmaleate + H2O <=> D-erythro-3-Methylmalate (R03898, EC 4.2.1.35). Catalysed by 3-isopropylmalate/(R)-2-methylmalate dehydratase large subunit: PJ18_08725; 3-isopropylmalate/(R)-2-methylmalate dehydratase small subunit: leuD.
4. D-erythro-3-Methylmalate => 2-Oxobutanoate. 2-Oxobutanoate + CO2 + NADH + H+ <=> D-erythro-3-Methylmalate + NAD+ (R00994, EC 1.1.1.85). Catalysed by 3-isopropylmalate dehydrogenase: PJ18_08730.

[Further reactions]
- L-Aspartate => 4-Phospho-L-aspartate. ATP + L-Aspartate <=> ADP + 4-Phospho-L-aspartate (R00480, EC 2.7.2.4). Catalysed by aspartate kinase: PJ18_02910.
- 4-Phospho-L-aspartate => L-Aspartate 4-semialdehyde. L-Aspartate 4-semialdehyde + Orthophosphate + NADP+ <=> 4-Phospho-L-aspartate + NADPH + H+ (R02291, EC 1.2.1.11). Catalysed by aspartate-semialdehyde dehydrogenase: PJ18_05065.
- Links 2-Oxoglutarate + L-Phenylalanine and L-Glutamate + Phenylpyruvate. L-Phenylalanine + 2-Oxoglutarate <=> Phenylpyruvate + L-Glutamate (R00694, EC 2.6.1.1). Catalysed by aspartate aminotransferase: PJ18_03755.
- Links 2-Oxoglutarate + L-Tyrosine and L-Glutamate + 3-(4-Hydroxyphenyl)pyruvate. L-Tyrosine + 2-Oxoglutarate <=> 3-(4-Hydroxyphenyl)pyruvate + L-Glutamate (R00734, EC 2.6.1.1). Catalysed by aspartate aminotransferase: PJ18_03755.
- 2-Oxoglutarate => Succinyl-CoA. 2 Reduced ferredoxin + Succinyl-CoA + CO2 + 2 H+ <=> 2 Oxidized ferredoxin + 2-Oxoglutarate + CoA (R01197, EC 1.2.7.11, 1.2.7.3). Catalysed by 2-oxoglutarate/2-oxoacid ferredoxin oxidoreductase subunit alpha: PJ18_02665; 2-oxoglutarate/2-oxoacid ferredoxin oxidoreductase subunit beta: PJ18_02670; 2-oxoglutarate ferredoxin oxidoreductase subunit delta: oorD (PJ18_02660); 2-oxoglutarate ferredoxin oxidoreductase subunit gamma: oorC (PJ18_02675).
- Pyruvate => Acetyl-CoA. 2 Reduced ferredoxin + Acetyl-CoA + CO2 + 2 H+ <=> 2 Oxidized ferredoxin + Pyruvate + CoA (R01196, EC 1.2.7.1, 1.2.7.11). Catalysed by 2-oxoglutarate/2-oxoacid ferredoxin oxidoreductase subunit alpha: PJ18_02665; 2-oxoglutarate/2-oxoacid ferredoxin oxidoreductase subunit beta: PJ18_02670; pyruvate-ferredoxin/flavodoxin oxidoreductase: PJ18_07500.
- Pyruvate => Acetyl-CoA. Pyruvate + CoA + Oxidized flavodoxin <=> Acetyl-CoA + CO2 + Reduced flavodoxin (R10866, EC 1.2.8.1). Catalysed by pyruvate-ferredoxin/flavodoxin oxidoreductase: PJ18_07500.
- 2-Oxobutanoate <=> (S)-2-Aminobutanoate. (S)-2-Aminobutanoate + 2-Oxoglutarate <=> 2-Oxobutanoate + L-Glutamate (R10991, EC 2.6.1.42). Catalysed by branched-chain amino acid aminotransferase: PJ18_01295.
- Oxaloacetate <=> L-Aspartate. L-Aspartate + 2-Oxoglutarate <=> Oxaloacetate + L-Glutamate (R00355, EC 2.6.1.1). Catalysed by aspartate aminotransferase: PJ18_03755.
- alpha-Isopropylmalate => (2R,3S)-3-Isopropylmalate. (2R,3S)-3-Isopropylmalate <=> alpha-Isopropylmalate (R10170, EC 4.2.1.33). Catalysed by 3-isopropylmalate/(R)-2-methylmalate dehydratase large subunit: PJ18_08725; 3-isopropylmalate/(R)-2-methylmalate dehydratase small subunit: leuD.
- (2R,3S)-3-Isopropylmalate => 4-Methyl-2-oxopentanoate. (2R,3S)-3-Isopropylmalate + NAD+ <=> 4-Methyl-2-oxopentanoate + CO2 + NADH + H+ (R10052, EC 1.1.1.85). Catalysed by 3-isopropylmalate dehydrogenase: PJ18_08730.
- 4-Methyl-2-oxopentanoate <=> L-Leucine. L-Leucine + 2-Oxoglutarate <=> 4-Methyl-2-oxopentanoate + L-Glutamate (R01090, EC 2.6.1.42). Catalysed by branched-chain amino acid aminotransferase: PJ18_01295.
- 2-(2'-Methylthio)ethylmalic acid <=> 3-(2'-Methylthio)ethylmalic acid (R08620, EC 4.2.1.170). Catalysed by 3-isopropylmalate/(R)-2-methylmalate dehydratase large subunit: PJ18_08725.
- Links 2-Oxo-5-methylthiopentanoic acid and Homomethionine. 2-Oxo-5-methylthiopentanoic acid + L-Amino acid <=> Homomethionine + 2-Oxo acid (R08622, EC 2.6.1.-). Catalysed by branched-chain amino acid aminotransferase: PJ18_01295.
- 2-(3'-Methylthio)propylmalic acid <=> 3-(3'-Methylthio)propylmalic acid (R08624, EC 4.2.1.170). Catalysed by 3-isopropylmalate/(R)-2-methylmalate dehydratase large subunit: PJ18_08725.
- Links 2-Oxo-6-methylthiohexanoic acid and Dihomomethionine. 2-Oxo-6-methylthiohexanoic acid + L-Amino acid <=> Dihomomethionine + 2-Oxo acid (R08626, EC 2.6.1.-). Catalysed by branched-chain amino acid aminotransferase: PJ18_01295.
- 2-(4'-Methylthio)butylmalic acid <=> 3-(4'-Methylthio)butylmalic acid (R08628, EC 4.2.1.170). Catalysed by 3-isopropylmalate/(R)-2-methylmalate dehydratase large subunit: PJ18_08725.
- 2-(5'-Methylthio)pentylmalic acid <=> 3-(5'-Methylthio)pentylmalic acid (R08634, EC 4.2.1.170). Catalysed by 3-isopropylmalate/(R)-2-methylmalate dehydratase large subunit: PJ18_08725.
- 2-(6'-Methylthio)hexylmalic acid <=> 3-(6'-Methylthio)hexylmalic acid (R08641, EC 4.2.1.170). Catalysed by 3-isopropylmalate/(R)-2-methylmalate dehydratase large subunit: PJ18_08725.
- 2-(7'-Methylthio)heptylmalic acid <=> 3-(7'-Methylthio)heptylmalic acid (R08645, EC 4.2.1.170). Catalysed by 3-isopropylmalate/(R)-2-methylmalate dehydratase large subunit: PJ18_08725.

[Modules complete in this genome]
- Valine/isoleucine biosynthesis, pyruvate => valine / 2-oxobutanoate => isoleucine (M00019)
- Citrate cycle, first carbon oxidation, oxaloacetate => 2-oxoglutarate (M00010)
- Leucine biosynthesis, 2-oxoisovalerate => 2-oxoisocaproate (M00432)
- Pyruvate oxidation, pyruvate => acetyl-CoA (M00307)
